O-glycan metabolism in Mus musculus
Subsystem of Mus musculus (alejandrocs98/masters-thesis), a genome-scale metabolic model of Mus musculus. It holds 18 reactions and 23 genes.

- Protein-Linked Serine Or Threonine Residue (O-Glycosylation Site) + Uridine-5'-Diphosphate-N-Acetyl-D-Galactosamine -> Tn Antigen + H+ + Uridine Diphosphate in the Golgi. GalNAc transferase, Golgi apparatus, encoded by Galnt12 or Galnt1 or Galnt9 or Galnt4 or Galnt10 or Galnt13 or Galnt6 or Galnt15 or Galnt5 or Galnt2 or Galnt7 or Galnt14 or Galnt11 or Galnt3.
- Tn Antigen + Uridine-5'-Diphosphate-N-Acetyl-Alpha-D-Glucosamine -> Core 3 + H+ + Uridine Diphosphate in the Golgi. Core 3 beta-GlcNAc-transferase, Golgi apparatus (EC 2.4.1.147), encoded by B3gnt6.
- Core 3 + Uridine-5'-Diphosphate-N-Acetyl-Alpha-D-Glucosamine -> Core 4 + H+ + Uridine Diphosphate in the Golgi. Core 4 beta6-GalNAc-transferase, Golgi apparatus (EC 2.4.1.148), encoded by Gcnt3.
- Tn Antigen + Uridine-5'-Diphosphate-N-Acetyl-D-Galactosamine -> Core 5 + H+ + Uridine Diphosphate in the Golgi. Core 5 alpha-GalNAc-transferase, Golgi apparatus, no gene assigned.
- Tn Antigen + Uridine-5'-Diphosphate-N-Acetyl-Alpha-D-Glucosamine -> Core 6 + H+ + Uridine Diphosphate in the Golgi. Core 6 beta-GlcNAc-transferase A, Golgi apparatus, encoded by Gcnt1.
- Core 6 + Uridine-5'-Diphosphate-D-Galactose -> F1Alpha + H+ + Uridine Diphosphate in the Golgi. N-acetylgalactosamine 4-beta-galactosyltransferase, Golgi apparatus, no gene assigned.
- Tn Antigen + Uridine-5'-Diphosphate-N-Acetyl-D-Galactosamine -> Core 7 + H+ + Uridine Diphosphate in the Golgi. Core 7 alpha-GalNAc-transferase, Golgi apparatus, no gene assigned.
- Tn Antigen + Uridine-5'-Diphosphate-D-Galactose -> Core 8 + H+ + Uridine Diphosphate in the Golgi. N-acetylgalactosamine 3-alpha-galactosyltransferase, Golgi apparatus, no gene assigned.
- Tn Antigen + Uridine-5'-Diphosphate-D-Galactose -> T-Antigen (Core 1) + H+ + Uridine Diphosphate in the Golgi. N-acetylgalactosamine 3-beta-galactosyltransferase, Golgi apparatus (EC 2.4.1.122), encoded by C1galt1.
- T-Antigen (Core 1) + Uridine-5'-Diphosphate-N-Acetyl-Alpha-D-Glucosamine -> GlcNac-Alpha-1,4-Core 1 + H+ + Uridine Diphosphate in the Golgi. Alpha 1,4-N-acetylglucosaminyltransferase, Golgi apparatus, encoded by A4gnt.
- T-Antigen (Core 1) + Uridine-5'-Diphosphate-N-Acetyl-Alpha-D-Glucosamine -> Core 2 + H+ + Uridine Diphosphate in the Golgi. Core 2 acetylglucosaminyltransferase, Golgi apparatus (EC 2.4.1.102), encoded by Gcnt3 or Gcnt1 or Gcnt4.
- Core 2 + Uridine-5'-Diphosphate-N-Acetyl-Alpha-D-Glucosamine -> GlcNac-Alpha-1,4-Core 2 + H+ + Uridine Diphosphate in the Golgi. Alpha 1,4-N-acetylglucosaminyltransferase, Golgi apparatus, encoded by A4gnt.
- T-Antigen (Core 1) + Cytidine-5'-Monophosphate-N-Acetyl-Beta-Neuraminate -> Cytidine 5'-Monophosphate + H+ + Sialyl-T Antigen in the Golgi. Beta-galactoside alpha-2,3-sialyltransferase (T antigen), encoded by St3gal1.
- Cytidine-5'-Monophosphate-N-Acetyl-Beta-Neuraminate + Sialyl-T Antigen -> Cytidine 5'-Monophosphate + Disialyl-T Antigen + H+ in the Golgi. Alpha-N-acetylgalactosaminide alpha-2,6-sialyltransferase, encoded by St6galnac1.
- Tn Antigen + Cytidine-5'-Monophosphate-N-Acetyl-Beta-Neuraminate -> Cytidine 5'-Monophosphate + H+ + Sialyl-Tn Antigen in the Golgi. Alpha-N-acetylgalactosaminide alpha-2,6-sialyltransferase (EC 2.4.99.3), encoded by St6galnac1.
- Tn Antigen + Uridine-5'-Diphosphate-N-Acetyl-Alpha-D-Glucosamine -> (GalNAc)1 (GlcNAc)1 (Ser/Thr)1 + Uridine Diphosphate in the Golgi. Beta-1, 3-Galactosyl-O-Glycosyl-Glycoprotein Beta-1, 6-N-Acetylglucosaminyltransferase, encoded by Gcnt3 or Gcnt4 or Gcnt1.
- (GalNAc)1 (GlcNAc)1 (Ser/Thr)1 + Uridine-5'-Diphosphate-D-Galactose -> (Gal)1 (GalNAc)1 (GlcNAc)1 (Ser/Thr)1 + Uridine Diphosphate in the Golgi. HMR 7181, encoded by B4galt5.
- L-Serine -> Protein-Linked Serine Residue (Glycosaminoglycan Attachment Site) + H2O in the cytoplasm. HMR 7197, no gene assigned.

Genes: A4gnt, Gcnt3, Gcnt1, Gcnt4, B3gnt6, Galnt12, Galnt1, Galnt9, Galnt4, Galnt10, Galnt13, Galnt6, Galnt15, Galnt5, Galnt2, Galnt7, Galnt14, Galnt11, Galnt3, C1galt1, St6galnac1, St3gal1, B4galt5